FRUCTOSE AND MANNOSE METABOLISM in an organism or community that the file does not name
Subsystem of AUG25_reduced_model_CF_WT_P4_Bio142 (LewisLabUCSD/iCHO3K), a genome-scale metabolic model of an organism or community that the file does not name. It holds 19 reactions and 25 genes.

- atp c10h12n5o13p3 + l-fucose → H+ + adp c10h12n5o10p2 + l-fucose 1-phosphate in the cytosol. Fucokinase (EC 2.7.1.52), encoded by Fcsk.
- H+ + gtp c10h12n5o14p3 + l-fucose 1-phosphate ⇌ diphosphate + gdp-l-fucose in the cytosol. fucose-1-phosphate guanylyltransferase (EC 2.7.7.30), encoded by Fpgt.
- atp c10h12n5o13p3 + d-mannose → H+ + adp c10h12n5o10p2 + d-mannose 6-phosphate in the cytosol. hexokinase (D-mannose:ATP) (EC 2.7.1.1, 2.7.1.7), encoded by Gck or Hk1 or Hk2 or Hk3 or Hkdc1.
- d-mannose 6-phosphate ⇌ d-fructose 6-phosphate in the cytosol. mannose-6-phosphate isomerase (EC 5.3.1.8), encoded by Mpi.
- Uridine 5'-triphosphate + d-fructose 6-phosphate → H+ + d-fructose 1,6-bisphosphate + udp c9h11n2o12p2 in the cytosol. phosphofructokinase (UTP-dependent), encoded by Pfkp or Pfkl or Pfkm or (Pfkp and Pfkl) or (Pfkp and Pfkm) or (Pfkm and Pfkl).
- atp c10h12n5o13p3 + d-fructose 6-phosphate → H+ + adp c10h12n5o10p2 + d fructose 2 6 bisphosphate c6h10o12p2 in the cytosol. 6-phosphofructo-2-kinase (EC 2.7.1.105), encoded by Pfkfb1 or Pfkfb3 or Pfkfb4 or Pfkfb2.
- h2o + d fructose 2 6 bisphosphate c6h10o12p2 → phosphate + d-fructose 6-phosphate in the cytosol. Fructose-2,6-bisphosphate 2-phosphatase (EC 3.1.3.46), encoded by Pfkfb1 or Pfkfb3 or Pfkfb4 or Pfkfb2 or Tigar.
- d-mannose 1-phosphate ⇌ d-mannose 6-phosphate in the cytosol. phosphomannomutase (EC 5.4.2.8), encoded by Pmm2 or Pmm1.
- H+ + gdp c10h12n5o11p2 + d-mannose 1-phosphate → phosphate + gdp-d-mannose in the cytosol. mannose-1-phosphate guanylyltransferase (GDP) (EC 2.7.7.22), encoded by Gmppa or Gmppb.
- gdp-d-mannose → h2o + gdp-4-dehydro-6-deoxy-d-mannose in the cytosol. GDP-D-mannose dehydratase (EC 4.2.1.47), encoded by Gmds.
- H+ + gtp c10h12n5o14p3 + d-mannose 1-phosphate → diphosphate + gdp-d-mannose in the cytosol. GTP:alpha-D-mannose-1-phosphate guanylyltransferase Fructose and mannose metabolism EC:2.7.7.13, encoded by Gmppa or Gmppb.
- itp c10h11n4o14p3 + d-mannose → H+ + idp c10h11n4o11p2 + d-mannose 6-phosphate in the cytosol. Glycolysis / Glyconeogenesis EC:2.7.1.1, encoded by Hk1 or Hk2 or Hk3.
- datp c10h12n5o12p3 + d-mannose → H+ + dadp c10h12n5o9p2 + d-mannose 6-phosphate in the cytosol. Glycolysis / Glyconeogenesis EC:2.7.1.1, encoded by Hk1 or Hk2 or Hk3.
- H+ + NADPH + d-glucose → NADP+ + Sorbitol in the cytosol. D-sorbitol reductase (EC 1.1.1.19, 1.1.1.2, 1.1.1.21), encoded by Akr1a1 or Akr1b1.
- NAD+ + Sorbitol → H+ + NADH + d-fructose in the cytosol. D-sorbitol dehydrogenase (D-fructose producing) (EC 1.1.1.14, 1.1.1.15), encoded by Sord.
- atp c10h12n5o13p3 + d-fructose → H+ + adp c10h12n5o10p2 + d-fructose 6-phosphate in the cytosol. hexokinase (D-fructose:ATP) (EC 2.7.1.1, 2.7.1.4), encoded by Gck or Hk1 or Hk2 or Hk3 or Hkdc1.
- itp c10h11n4o14p3 + d-fructose → H+ + d-fructose 6-phosphate + idp c10h11n4o11p2 in the cytosol. Glycolysis / Glyconeogenesis EC:2.7.1.1, encoded by Hk1 or Hk2 or Hk3.
- datp c10h12n5o12p3 + d-fructose → H+ + d-fructose 6-phosphate + dadp c10h12n5o9p2 in the cytosol. Glycolysis / Glyconeogenesis EC:2.7.1.1, encoded by Hk1 or Hk2 or Hk3.
- atp c10h12n5o13p3 + d-glyceraldehyde → H+ + adp c10h12n5o10p2 + glyceraldehyde 3-phosphate in the cytosol. triokinase (EC 2.7.1.28), encoded by Tkfc.